BC (cumbof/muODE): 4-deoxy-L-threo-hex-4-enopyranuronate degradation
Organism: an organism or community that the file does not name
8 reactions and 6 genes.

- ATP + 2-keto-3-deoxygluconate → H+ + ADP + 2-Keto-3-deoxy-6-phosphogluconate in the cytosol. ATP:2-dehydro-3-deoxy-D-gluconate 6-phosphotransferase (EC 2.7.1.178, 2.7.1.45), encoded by CP022412_2_2866.
- 2-Keto-3-deoxy-6-phosphogluconate ⇌ Pyruvate + Glyceraldehyde3-phosphate in the cytosol. 2-dehydro-3-deoxy-D-gluconate-6-phosphate D-glyceraldehyde-3-phosphate-lyase (EC 4.1.2.55, 4.1.2.14), no gene assigned.
- 2-Dehydro-3-deoxy-D-galactonate 6-phosphate ⇌ Pyruvate + Glyceraldehyde3-phosphate in the cytosol. 2-dehydro-3-deoxy-D-galactonate-6-phosphate D-glyceraldehyde-3-phosphate-lyase (pyruvate-forming) (EC 4.1.2.55, 4.1.2.14), no gene assigned.
- (2R)-2-hydroxy-4-oxopentanedioate ⇌ Pyruvate + Glyoxalate in the cytosol. D-4-Hydroxy-2-oxoglutarate glyoxylate-lyase (EC 4.1.1.112), encoded by CP022412_2_3280 or CP022412_2_3288.
- NAD + 2-keto-3-deoxygluconate ⇌ H+ + NADH + 2,5-Diketo-3-deoxy-D-gluconate in the cytosol. 2-Dehydro-3-deoxy-D-gluconate:NAD+ 5-oxidoreductase (EC 1.1.1.125), encoded by CP022412_2_737.
- 5-Dehydro-4-deoxy-D-glucuronate ⇌ 2,5-Diketo-3-deoxy-D-gluconate in the cytosol. 5-Dehydro-4-deoxy-D-glucuronate ketol-isomerase (EC 5.3.1.17), encoded by CP022412_2_1379 or CP022412_2_736.
- 5-keto-4-deoxyuronate ⇌ 2,5-diketo-3-deoxygluconate in the cytosol. 4-deoxy-L-threo-5-hexulose uronate isomerase (EC 5.3.1.17), encoded by CP022412_2_1379 or CP022412_2_736.
- ATP + 2-keto-3-deoxygluconate → H+ + ADP + 2-Dehydro-3-deoxy-D-galactonate 6-phosphate in the cytosol. ATP:2-dehydro-3-deoxy-D-gluconate 6-phosphotransferase (EC 2.7.1.178, 2.7.1.45), encoded by CP022412_2_2866.

Genes: CP022412_2_2866, CP022412_2_737, CP022412_2_1379, CP022412_2_736, CP022412_2_3280, CP022412_2_3288